# Metabolic pathways - Parageobacillus thermoglucosidasius DSM 2542 (part 4 of 8)
KEGG pathway ptl01100
Organism: Parageobacillus thermoglucosidasius DSM 2542 (Prokaryotes > Bacteria > Bacilli > Parageobacillus)
Projected from a reference pathway through KEGG orthologs, so not all of it need apply to this organism.

[UDP-ManNAcA biosynthesis, UDP-GlcNAc => UDP-ManNAcA (module M01014, complete in this genome)]
1) UDP-N-acetyl-alpha-D-glucosamine <=> UDP-N-acetyl-D-mannosamine (R00420, EC 5.1.3.14). Catalysed by UDP-N-acetylglucosamine 2-epimerase (non-hydrolysing): AOT13_01565.
2) UDP-N-acetyl-D-mannosamine <=> UDP-N-acetyl-D-mannosaminouronate. UDP-N-acetyl-D-mannosamine + 2 NAD+ + H2O <=> UDP-N-acetyl-D-mannosaminouronate + 2 NADH + 2 H+ (R03317, EC 1.1.1.336). Catalysed by UDP-N-acetyl-D-mannosaminuronic acid dehydrogenase: AOT13_01555.

[Cobalamin biosynthesis, anaerobic, uroporphyrinogen III => sirohydrochlorin => cobyrinate a,c-diamide (module M00924, partly present)]
1) Uroporphyrinogen III <=> Precorrin 2. Reaction R03194 (AOT13_05565, AOT13_11945), as in step 6 of module M00846.
2) Precorrin 2 <=> Sirohydrochlorin. Reaction R03947 (AOT13_05520), as in step 7 of module M00846.
3) Sirohydrochlorin <=> Cobalt-sirohydrochlorin. Sirohydrochlorin + Cobalt ion <=> Cobalt-sirohydrochlorin + 2 H+ (R05807, EC 4.99.1.3). Catalysed by sirohydrochlorin cobaltochelatase: AOT13_11890.
4) Cobalt-sirohydrochlorin <=> Cobalt-factor III. Cobalt-sirohydrochlorin + S-Adenosyl-L-methionine <=> Cobalt-factor III + S-Adenosyl-L-homocysteine (R05808, EC 2.1.1.151). Catalysed by precorrin-2/cobalt-factor-2 C20-methyltransferase: AOT13_11915.
5) Cobalt-factor III <=> Cobalt-precorrin 4. S-Adenosyl-L-methionine + Cobalt-factor III + Reduced acceptor <=> S-Adenosyl-L-homocysteine + Cobalt-precorrin 4 + Acceptor (R11580, EC 2.1.1.272). Catalysed by cobalt-factor III methyltransferase: AOT13_11885.
6) Cobalt-precorrin 4 <=> Cobalt-precorrin 5A. Cobalt-precorrin 4 + S-Adenosyl-L-methionine <=> Cobalt-precorrin 5A + S-Adenosyl-L-homocysteine (R05810, EC 2.1.1.271). Catalysed by precorrin-4/cobalt-precorrin-4 C11-methyltransferase: AOT13_11920.
7) Cobalt-precorrin 5A <=> Cobalt-precorrin 5B. Cobalt-precorrin 5A + H2O <=> Cobalt-precorrin 5B + Acetaldehyde (R07772, EC 3.7.1.12). Catalysed by cobalt-precorrin 5A hydrolase: AOT13_11925.
8) Cobalt-precorrin 5B <=> Cobalt-precorrin 6. Cobalt-precorrin 5B + S-Adenosyl-L-methionine <=> Cobalt-precorrin 6 + S-Adenosyl-L-homocysteine (R07773, EC 2.1.1.195). Catalysed by cobalt-precorrin-5B (C1)-methyltransferase: AOT13_11905.
9) Cobalt-precorrin 6 <=> Cobalt-dihydro-precorrin 6. Cobalt-precorrin 6 + NADH + H+ <=> Cobalt-dihydro-precorrin 6 + NAD+ (R05812, EC 1.3.1.106). Catalysed by precorrin-6A/cobalt-precorrin-6A reductase: AOT13_11895.
10) Cobalt-dihydro-precorrin 6 <=> Cobalt-precorrin 7. Cobalt-dihydro-precorrin 6 + S-Adenosyl-L-methionine <=> Cobalt-precorrin 7 + S-Adenosyl-L-homocysteine + CO2 (R07774, EC 2.1.1.196). Catalysed by precorrin-6B C5,15-methyltransferase / cobalt-precorrin-6B C5,C15-methyltransferase: AOT13_11910.
11) Cobalt-precorrin 7 <=> Cobalt-precorrin 8. Cobalt-precorrin 7 + S-Adenosyl-L-methionine <=> Cobalt-precorrin 8 + S-Adenosyl-L-homocysteine (R07775, EC 2.1.1.289). Catalysed by precorrin-6B C5,15-methyltransferase / cobalt-precorrin-6B C5,C15-methyltransferase: AOT13_11910.
12) Cobalt-precorrin 8 <=> Cobyrinate (R05814, EC 5.4.99.60). Catalysed by precorrin-8X/cobalt-precorrin-8 methylmutase: AOT13_11900.
13) Cobyrinate <=> Cob(II)yrinate a,c diamide. Cobyrinate + 2 L-Glutamine + 2 ATP + 2 H2O <=> Cob(II)yrinate a,c diamide + 2 L-Glutamate + 2 ADP + 2 Orthophosphate (R05815, EC 6.3.5.11). Catalysed by cobyrinic acid a,c-diamide synthase: AOT13_11930.

[Pentose phosphate pathway (Pentose phosphate cycle) (module M00004, partly present)]
1) beta-D-Glucose 6-phosphate <=> D-Glucono-1,5-lactone 6-phosphate. beta-D-Glucose 6-phosphate + NADP+ <=> D-Glucono-1,5-lactone 6-phosphate + NADPH + H+ (R02736, EC 1.1.1.363, 1.1.1.49). Catalysed by glucose-6-phosphate 1-dehydrogenase: AOT13_07045, AOT13_16220. Alternatively: beta-D-Glucose 6-phosphate + NAD+ <=> D-Glucono-1,5-lactone 6-phosphate + NADH + H+ (R10907, EC 1.1.1.363). Catalysed by glucose-6-phosphate 1-dehydrogenase: AOT13_07045, AOT13_16220.
2) D-Glucono-1,5-lactone 6-phosphate <=> 6-Phospho-D-gluconate. Reaction R02035. No gene is listed for this step.
3) 6-Phospho-D-gluconate <=> D-Ribulose 5-phosphate. 6-Phospho-D-gluconate + NADP+ <=> D-Ribulose 5-phosphate + CO2 + NADPH + H+ (R01528, EC 1.1.1.44). Catalysed by 6-phosphogluconate dehydrogenase: AOT13_07040, AOT13_16230. Alternatively: 6-Phospho-D-gluconate + NAD+ <=> D-Ribulose 5-phosphate + CO2 + NADH + H+ (R10221, EC 1.1.1.343). Catalysed by 6-phosphogluconate dehydrogenase: AOT13_07040, AOT13_16230.
4) D-Ribulose 5-phosphate <=> D-Xylulose 5-phosphate. Reaction R01529 (AOT13_08875), as in step 4 of module M00007.
5) From the product of step 3: D-Ribulose 5-phosphate <=> D-Ribose 5-phosphate. Reaction R01056 (AOT13_03735), as in step 5 of module M00007.
6) D-Ribose 5-phosphate + D-Xylulose 5-phosphate <=> Sedoheptulose 7-phosphate + D-Glyceraldehyde 3-phosphate. Reaction R01641 (AOT13_09745), as in step 3 of module M00007.
7) Sedoheptulose 7-phosphate + D-Glyceraldehyde 3-phosphate <=> D-Erythrose 4-phosphate + D-Fructose 6-phosphate. Reaction R08575 (AOT13_03640), as in step 2 of module M00007.
8) D-Erythrose 4-phosphate + D-Xylulose 5-phosphate <=> D-Fructose 6-phosphate + D-Glyceraldehyde 3-phosphate. Reaction R01067 (AOT13_09745), as in step 1 of module M00007.
9) D-Fructose 6-phosphate <=> alpha-D-Glucose 6-phosphate. Reaction R13199 (AOT13_00055, AOT13_07035), as in step 2 of module M00001.
10) alpha-D-Glucose 6-phosphate <=> beta-D-Glucose 6-phosphate (R02739, EC 5.3.1.9). Catalysed by glucose-6-phosphate isomerase: AOT13_00055, AOT13_07035.

[Heme biosynthesis, plants and bacteria, glutamate => heme (module M00121, partly present)]
1) L-Glutamate <=> L-Glutamyl-tRNA(Glu). tRNA(Glu) + L-Glutamate + ATP <=> L-Glutamyl-tRNA(Glu) + Diphosphate + AMP (R05578, EC 6.1.1.24). Catalysed by nondiscriminating glutamyl-tRNA synthetase: AOT13_02515.
2) L-Glutamyl-tRNA(Glu) <=> (S)-4-Amino-5-oxopentanoate. Reaction R04109 (AOT13_17665), as in step 1 of module M00926.
3) (S)-4-Amino-5-oxopentanoate <=> 5-Aminolevulinate. Reaction R02272 (AOT13_05955, AOT13_17640), as in step 2 of module M00926.
4) 5-Aminolevulinate <=> Porphobilinogen. Reaction R00036 (AOT13_17645), as in step 3 of module M00926.
5) Porphobilinogen <=> Hydroxymethylbilane. Reaction R00084 (AOT13_17655), as in step 4 of module M00926.
6) Hydroxymethylbilane <=> Uroporphyrinogen III. Reaction R03165 (AOT13_11760, AOT13_17650), as in step 5 of module M00926.
7) Uroporphyrinogen III <=> Coproporphyrinogen III. Reaction R03197 (AOT13_06800), as in step 6 of module M00926.
8) Coproporphyrinogen III <=> Protoporphyrinogen IX. Coproporphyrinogen III + 2 S-Adenosyl-L-methionine <=> Protoporphyrinogen IX + 2 CO2 + 2 L-Methionine + 2 5'-Deoxyadenosine (R06895, EC 1.3.98.3). Catalysed by oxygen-independent coproporphyrinogen III oxidase: AOT13_06705, AOT13_17005.
9) Protoporphyrinogen IX <=> Protoporphyrin. Protoporphyrinogen IX + 3 Oxygen <=> Protoporphyrin + 3 Hydrogen peroxide (R03222, EC 1.3.3.4). Catalysed by protoporphyrinogen/coproporphyrinogen III oxidase: AOT13_06810.
10) Protoporphyrin <=> Heme. Protoporphyrin + Fe2+ <=> Heme + 2 H+ (R00310, EC 4.98.1.1). Catalysed by protoporphyrin/coproporphyrin ferrochelatase: AOT13_06805.

[Lysine biosynthesis, succinyl-DAP pathway, aspartate => lysine (module M00016, partly present)]
1) L-Aspartate <=> 4-Phospho-L-aspartate. Reaction R00480 (AOT13_01615, AOT13_09365, AOT13_17805), as in step 1 of module M00525.
2) 4-Phospho-L-aspartate <=> L-Aspartate 4-semialdehyde. Reaction R02291 (AOT13_09360), as in step 2 of module M00525.
3) L-Aspartate 4-semialdehyde <=> (2S,4S)-4-Hydroxy-2,3,4,5-tetrahydrodipicolinate. Reaction R10147 (AOT13_00530, AOT13_09370), as in step 3 of module M00525.
4) (2S,4S)-4-Hydroxy-2,3,4,5-tetrahydrodipicolinate <=> 2,3,4,5-Tetrahydrodipicolinate. Reaction R04198 (AOT13_15475), as in step 4 of module M00525. Alternatively: Reaction R04199 (AOT13_15475), as in step 4 of module M00525.
5) 2,3,4,5-Tetrahydrodipicolinate <=> N-Succinyl-2-L-amino-6-oxoheptanedioate. Reaction R04365. No gene is listed for this step.
6) N-Succinyl-2-L-amino-6-oxoheptanedioate <=> N-Succinyl-LL-2,6-diaminoheptanedioate. N-Succinyl-LL-2,6-diaminoheptanedioate + 2-Oxoglutarate <=> N-Succinyl-2-L-amino-6-oxoheptanedioate + L-Glutamate (R04475, EC 2.6.1.17). Catalysed by acetylornithine/N-succinyldiaminopimelate aminotransferase: AOT13_07270.
7) N-Succinyl-LL-2,6-diaminoheptanedioate <=> LL-2,6-Diaminoheptanedioate. N-Succinyl-LL-2,6-diaminoheptanedioate + H2O <=> Succinate + LL-2,6-Diaminoheptanedioate (R02734, EC 3.5.1.18). Catalysed by succinyl-diaminopimelate desuccinylase: AOT13_18470.
8) LL-2,6-Diaminoheptanedioate <=> meso-2,6-Diaminoheptanedioate. Reaction R02735 (AOT13_00175), as in step 8 of module M00525.
9) meso-2,6-Diaminoheptanedioate <=> L-Lysine. Reaction R00451 (AOT13_16065), as in step 9 of module M00525.

[Cobalamin biosynthesis, cobyrinate a,c-diamide => cobalamin (module M00122, partly present)]
1) Cob(II)yrinate a,c diamide <=> Adenosyl cobyrinate a,c diamide. 2 ATP + 2 Cob(II)yrinate a,c diamide + [Reduced NADPH---hemoprotein reductase] <=> 2 Triphosphate + 2 Adenosyl cobyrinate a,c diamide + [Oxidized NADPH---hemoprotein reductase] (R12184, EC 2.5.1.17). Catalysed by cob(I)alamin adenosyltransferase: AOT13_15855; cob(I)alamin adenosyltransferase: AOT13_11950.
2) Adenosyl cobyrinate a,c diamide <=> Adenosyl cobyrinate hexaamide. Adenosyl cobyrinate a,c diamide + 4 L-Glutamine + 4 ATP + 4 H2O <=> Adenosyl cobyrinate hexaamide + 4 L-Glutamate + 4 Orthophosphate + 4 ADP (R05225, EC 6.3.5.10). Catalysed by adenosylcobyric acid synthase: AOT13_11935.
3) Adenosyl cobyrinate hexaamide <=> Adenosyl cobinamide. ATP + Adenosyl cobyrinate hexaamide + (R)-1-Aminopropan-2-ol <=> ADP + Orthophosphate + Adenosyl cobinamide (R07302, EC 6.3.1.10). Catalysed by adenosylcobinamide-phosphate synthase: AOT13_15885.
4) Adenosyl cobinamide <=> Adenosyl cobinamide phosphate. Adenosyl cobinamide + ATP <=> Adenosyl cobinamide phosphate + ADP (R05221, EC 2.7.1.156). Catalysed by adenosylcobinamide kinase / adenosylcobinamide-phosphate guanylyltransferase: AOT13_15860, AOT13_15875. Alternatively: Adenosyl cobinamide + GTP <=> Adenosyl cobinamide phosphate + GDP (R06558, EC 2.7.1.156). Catalysed by adenosylcobinamide kinase / adenosylcobinamide-phosphate guanylyltransferase: AOT13_15860, AOT13_15875.
- Alternative to steps 3-4: Adenosyl cobyrinate hexaamide <=> Adenosyl cobinamide phosphate. Adenosyl cobyrinate hexaamide + D-1-Aminopropan-2-ol O-phosphate + ATP <=> Adenosyl cobinamide phosphate + ADP + Orthophosphate (R06529, EC 6.3.1.10). Catalysed by adenosylcobinamide-phosphate synthase: AOT13_15885.
5) Adenosyl cobinamide phosphate <=> Adenosine-GDP-cobinamide. Adenosyl cobinamide phosphate + GTP <=> Adenosine-GDP-cobinamide + Diphosphate (R05222, EC 2.7.7.62). Catalysed by adenosylcobinamide kinase / adenosylcobinamide-phosphate guanylyltransferase: AOT13_15860, AOT13_15875.
6) New starting compound: Dimethylbenzimidazole <=> N1-(5-Phospho-alpha-D-ribosyl)-5,6-dimethylbenzimidazole. Nicotinate D-ribonucleotide + Dimethylbenzimidazole <=> Nicotinate + N1-(5-Phospho-alpha-D-ribosyl)-5,6-dimethylbenzimidazole + H+ (R04148, EC 2.4.2.21). Catalysed by nicotinate-nucleotide--dimethylbenzimidazole phosphoribosyltransferase: AOT13_11940.
7) N1-(5-Phospho-alpha-D-ribosyl)-5,6-dimethylbenzimidazole <=> alpha-Ribazole. Reaction R04594. No gene is listed for this step.
8) Adenosine-GDP-cobinamide + alpha-Ribazole <=> Cobamide coenzyme. Cobamide coenzyme + GMP <=> Adenosine-GDP-cobinamide + alpha-Ribazole (R05223, EC 2.7.8.26). Catalysed by adenosylcobinamide-GDP ribazoletransferase: AOT13_15870.

[C5 isoprenoid biosynthesis, non-mevalonate pathway (module M00096, partly present)]
1) D-Glyceraldehyde 3-phosphate + Pyruvate <=> 1-Deoxy-D-xylulose 5-phosphate. Pyruvate + D-Glyceraldehyde 3-phosphate <=> 1-Deoxy-D-xylulose 5-phosphate + CO2 (R05636, EC 2.2.1.7). Catalysed by 1-deoxy-D-xylulose-5-phosphate synthase: AOT13_16435.
2) 1-Deoxy-D-xylulose 5-phosphate <=> 2-C-Methyl-D-erythritol 4-phosphate. 2-C-Methyl-D-erythritol 4-phosphate + NADP+ <=> 1-Deoxy-D-xylulose 5-phosphate + NADPH + H+ (R05688, EC 1.1.1.267). Catalysed by 1-deoxy-D-xylulose-5-phosphate reductoisomerase: AOT13_09260.
3) 2-C-Methyl-D-erythritol 4-phosphate <=> 4-(Cytidine 5'-diphospho)-2-C-methyl-D-erythritol. 2-C-Methyl-D-erythritol 4-phosphate + CTP <=> 4-(Cytidine 5'-diphospho)-2-C-methyl-D-erythritol + Diphosphate (R05633, EC 2.7.7.60). Catalysed by 2-C-methyl-D-erythritol 4-phosphate cytidylyltransferase: AOT13_02525.
4) 4-(Cytidine 5'-diphospho)-2-C-methyl-D-erythritol <=> 2-Phospho-4-(cytidine 5'-diphospho)-2-C-methyl-D-erythritol. 4-(Cytidine 5'-diphospho)-2-C-methyl-D-erythritol + ATP <=> 2-Phospho-4-(cytidine 5'-diphospho)-2-C-methyl-D-erythritol + ADP (R05634, EC 2.7.1.148). Catalysed by 4-diphosphocytidyl-2-C-methyl-D-erythritol kinase: ipk (AOT13_02820).
5) 2-Phospho-4-(cytidine 5'-diphospho)-2-C-methyl-D-erythritol <=> 2-C-Methyl-D-erythritol 2,4-cyclodiphosphate. 2-Phospho-4-(cytidine 5'-diphospho)-2-C-methyl-D-erythritol <=> 2-C-Methyl-D-erythritol 2,4-cyclodiphosphate + CMP (R05637, EC 4.6.1.12). Catalysed by 2-C-methyl-D-erythritol 2,4-cyclodiphosphate synthase: AOT13_02520.
6) 2-C-Methyl-D-erythritol 2,4-cyclodiphosphate <=> 1-Hydroxy-2-methyl-2-butenyl 4-diphosphate. 2-C-Methyl-D-erythritol 2,4-cyclodiphosphate + 2 Reduced ferredoxin <=> 1-Hydroxy-2-methyl-2-butenyl 4-diphosphate + H2O + 2 Oxidized ferredoxin (R08689, EC 1.17.7.1). Catalysed by (E)-4-hydroxy-3-methylbut-2-enyl-diphosphate synthase: AOT13_16800. Alternatively: 1-Hydroxy-2-methyl-2-butenyl 4-diphosphate + H2O + Oxidized flavodoxin <=> 2-C-Methyl-D-erythritol 2,4-cyclodiphosphate + Reduced flavodoxin (R10859, EC 1.17.7.3). Catalysed by (E)-4-hydroxy-3-methylbut-2-enyl-diphosphate synthase: AOT13_16800.
7) 1-Hydroxy-2-methyl-2-butenyl 4-diphosphate <=> Isopentenyl diphosphate. 1-Hydroxy-2-methyl-2-butenyl 4-diphosphate + 2 Reduced ferredoxin + 2 H+ <=> Isopentenyl diphosphate + 2 Oxidized ferredoxin + H2O (R05884, EC 1.17.7.4). Catalysed by 4-hydroxy-3-methylbut-2-en-1-yl diphosphate reductase: AOT13_16855.
8) Isopentenyl diphosphate <=> Dimethylallyl diphosphate. Reaction R01123. No gene is listed for this step.

[Pimeloyl-ACP biosynthesis, BioC-BioH pathway, malonyl-ACP => pimeloyl-ACP (module M00572, partly present)]
1) Malonyl-[acyl-carrier protein] <=> Malonyl-[acp] methyl ester. Reaction R09543. No gene is listed for this step.
2) Malonyl-[acp] methyl ester <=> 3-Ketoglutaryl-[acp] methyl ester. Malonyl-[acp] methyl ester + Malonyl-[acyl-carrier protein] <=> 3-Ketoglutaryl-[acp] methyl ester + CO2 + Acyl-carrier protein (R10115, EC 2.3.1.179). Catalysed by 3-oxoacyl-[acyl-carrier-protein] synthase II: AOT13_04860, AOT13_07330.
3) 3-Ketoglutaryl-[acp] methyl ester <=> 3-Hydroxyglutaryl-[acp] methyl ester. 3-Ketoglutaryl-[acp] methyl ester + NADPH + H+ <=> 3-Hydroxyglutaryl-[acp] methyl ester + NADP+ (R10116, EC 1.1.1.100). Catalysed by 3-oxoacyl-[acyl-carrier protein] reductase: AOT13_08125, AOT13_08925, fabG, AOT13_13490.
4) 3-Hydroxyglutaryl-[acp] methyl ester <=> Enoylglutaryl-[acp] methyl ester. 3-Hydroxyglutaryl-[acp] methyl ester <=> Enoylglutaryl-[acp] methyl ester + H2O (R10117, EC 4.2.1.59). Catalysed by 3-hydroxyacyl-[acyl-carrier-protein] dehydratase: AOT13_03940.
5) Enoylglutaryl-[acp] methyl ester <=> Glutaryl-[acp] methyl ester. Enoylglutaryl-[acp] methyl ester + NADPH + H+ <=> Glutaryl-[acp] methyl ester + NADP+ (R10118, EC 1.3.1.10). Catalysed by enoyl-[acyl-carrier protein] reductase I: AOT13_07480.
6) Glutaryl-[acp] methyl ester <=> 3-Ketopimeloyl-[acp] methyl ester. Glutaryl-[acp] methyl ester + Malonyl-[acyl-carrier protein] <=> 3-Ketopimeloyl-[acp] methyl ester + CO2 + Acyl-carrier protein (R10119, EC 2.3.1.179). Catalysed by 3-oxoacyl-[acyl-carrier-protein] synthase II: AOT13_04860, AOT13_07330.
7) 3-Ketopimeloyl-[acp] methyl ester <=> 3-Hydroxypimeloyl-[acp] methyl ester. 3-Ketopimeloyl-[acp] methyl ester + NADPH + H+ <=> 3-Hydroxypimeloyl-[acp] methyl ester + NADP+ (R10120, EC 1.1.1.100). Catalysed by 3-oxoacyl-[acyl-carrier protein] reductase: AOT13_08125, AOT13_08925, fabG, AOT13_13490.
8) 3-Hydroxypimeloyl-[acp] methyl ester <=> Enoylpimeloyl-[acp] methyl ester. 3-Hydroxypimeloyl-[acp] methyl ester <=> Enoylpimeloyl-[acp] methyl ester + H2O (R10121, EC 4.2.1.59). Catalysed by 3-hydroxyacyl-[acyl-carrier-protein] dehydratase: AOT13_03940.
9) Enoylpimeloyl-[acp] methyl ester <=> Pimeloyl-[acyl-carrier protein] methyl ester. Enoylpimeloyl-[acp] methyl ester + NADPH + H+ <=> Pimeloyl-[acyl-carrier protein] methyl ester + NADP+ (R10122, EC 1.3.1.10). Catalysed by enoyl-[acyl-carrier protein] reductase I: AOT13_07480.
10) Pimeloyl-[acyl-carrier protein] methyl ester <=> Pimeloyl-[acyl-carrier protein]. Reaction R09725. No gene is listed for this step.

[Thiamine biosynthesis, prokaryotes, AIR (+ DXP/glycine) => TMP/TPP (module M00895, partly present)]
1) Sulfur-carrier protein <=> Adenylyl-[sulfur-carrier protein]. Sulfur-carrier protein + ATP <=> Adenylyl-[sulfur-carrier protein] + Diphosphate (R07459, EC 2.7.7.73). Catalysed by sulfur carrier protein ThiS adenylyltransferase: AOT13_06610.
2) Adenylyl-[sulfur-carrier protein] <=> Thiocarboxy-[sulfur-carrier protein]. [Enzyme]-S-sulfanylcysteine + Adenylyl-[sulfur-carrier protein] + Reduced acceptor <=> AMP + Thiocarboxy-[sulfur-carrier protein] + [Enzyme]-cysteine + Acceptor (R07461, EC 2.8.1.4). Catalysed by tRNA uracil 4-sulfurtransferase: AOT13_18300.
3) New starting compound: Glycine <=> Iminoglycine. Glycine + Oxygen <=> Iminoglycine + Hydrogen peroxide (R07463, EC 1.4.3.19). Catalysed by glycine oxidase: AOT13_06595.
4) 1-Deoxy-D-xylulose 5-phosphate + Iminoglycine + Thiocarboxy-[sulfur-carrier protein] <=> 2-[(2R,5Z)-2-Carboxy-4-methylthiazol-5(2H)-ylidene]ethyl phosphate. 1-Deoxy-D-xylulose 5-phosphate + Iminoglycine + Thiocarboxy-[sulfur-carrier protein] <=> 2-[(2R,5Z)-2-Carboxy-4-methylthiazol-5(2H)-ylidene]ethyl phosphate + Sulfur-carrier protein + 2 H2O (R10247, EC 2.8.1.10). Catalysed by thiazole synthase: AOT13_06605.
5) 2-[(2R,5Z)-2-Carboxy-4-methylthiazol-5(2H)-ylidene]ethyl phosphate <=> 2-(2-Carboxy-4-methylthiazol-5-yl)ethyl phosphate (R09977, EC 5.3.99.10). Catalysed by thiazole tautomerase (transcriptional regulator TenI): AOT13_06590.
6) New starting compound: Aminoimidazole ribotide <=> 4-Amino-2-methyl-5-(phosphooxymethyl)pyrimidine. Aminoimidazole ribotide + S-Adenosyl-L-methionine <=> 4-Amino-2-methyl-5-(phosphooxymethyl)pyrimidine + 5'-Deoxyadenosine + L-Methionine + Formate + CO (R03472, EC 4.1.99.17). Catalysed by phosphomethylpyrimidine synthase: AOT13_05385.
7) 4-Amino-2-methyl-5-(phosphooxymethyl)pyrimidine <=> 4-Amino-5-hydroxymethyl-2-methylpyrimidine diphosphate. Reaction R04509 (AOT13_14390), as in step 3 of module M00899.
8) 4-Amino-5-hydroxymethyl-2-methylpyrimidine diphosphate + 2-(2-Carboxy-4-methylthiazol-5-yl)ethyl phosphate <=> Thiamin monophosphate. 4-Amino-5-hydroxymethyl-2-methylpyrimidine diphosphate + 2-(2-Carboxy-4-methylthiazol-5-yl)ethyl phosphate <=> Thiamin monophosphate + Diphosphate + CO2 (R10712, EC 2.5.1.3). Catalysed by thiamine-phosphate pyrophosphorylase: thiE.
9) Thiamin monophosphate <=> Thiamin diphosphate. Reaction R00617. No gene is listed for this step.

[Leucine degradation, leucine => acetoacetate + acetyl-CoA (module M00036, partly present)]
1) L-Leucine <=> 4-Methyl-2-oxopentanoate. L-Leucine + 2-Oxoglutarate <=> 4-Methyl-2-oxopentanoate + L-Glutamate (R01090, EC 2.6.1.42). Catalysed by branched-chain amino acid aminotransferase: AOT13_17740.
2) 4-Methyl-2-oxopentanoate + Enzyme N6-(lipoyl)lysine => [Dihydrolipoyllysine-residue (2-methylpropanoyl)transferase] S-(3-methylbutanoyl)dihydrolipoyllysine. 4-Methyl-2-oxopentanoate + Thiamin diphosphate <=> 3-Methyl-1-hydroxybutyl-ThPP + CO2 (R07601, EC 1.2.4.4). Catalysed by 2-oxoisovalerate dehydrogenase E1 component subunit alpha: AOT13_14865, AOT13_16340; 2-oxoisovalerate dehydrogenase E1 component subunit beta: AOT13_14860, AOT13_16335. Then: 3-Methyl-1-hydroxybutyl-ThPP + Enzyme N6-(lipoyl)lysine <=> [Dihydrolipoyllysine-residue (2-methylpropanoyl)transferase] S-(3-methylbutanoyl)dihydrolipoyllysine + Thiamin diphosphate (R07602, EC 1.2.4.4). Catalysed by 2-oxoisovalerate dehydrogenase E1 component subunit alpha: AOT13_14865, AOT13_16340; 2-oxoisovalerate dehydrogenase E1 component subunit beta: AOT13_14860, AOT13_16335.
3) [Dihydrolipoyllysine-residue (2-methylpropanoyl)transferase] S-(3-methylbutanoyl)dihydrolipoyllysine <=> 3-Methylbutanoyl-CoA + Enzyme N6-(dihydrolipoyl)lysine. 3-Methylbutanoyl-CoA + Enzyme N6-(dihydrolipoyl)lysine <=> CoA + [Dihydrolipoyllysine-residue (2-methylpropanoyl)transferase] S-(3-methylbutanoyl)dihydrolipoyllysine (R04097, EC 2.3.1.168). Catalysed by 2-oxoisovalerate dehydrogenase E2 component (dihydrolipoyl transacylase): AOT13_14855, AOT13_16330.
4) Enzyme N6-(dihydrolipoyl)lysine <=> Enzyme N6-(lipoyl)lysine. Reaction R07618 (AOT13_08295, AOT13_14850, AOT13_16345), as in step 6 of module M00009.
5) From the product of step 3: 3-Methylbutanoyl-CoA <=> 3-Methylcrotonyl-CoA. 3-Methylbutanoyl-CoA + FAD <=> 3-Methylcrotonyl-CoA + FADH2 (R04095, EC 1.3.8.7). Catalysed by acyl-CoA dehydrogenase: AOT13_08135, AOT13_09675.
6) 3-Methylcrotonyl-CoA <=> 3-Methylglutaconyl-CoA. Reaction R04138. No gene is listed for this step.
7) 3-Methylglutaconyl-CoA <=> (S)-3-Hydroxy-3-methylglutaryl-CoA. Reaction R02085. No gene is listed for this step.
8) (S)-3-Hydroxy-3-methylglutaryl-CoA <=> Acetoacetate. (S)-3-Hydroxy-3-methylglutaryl-CoA <=> Acetyl-CoA + Acetoacetate (R01360, EC 4.1.3.4). Catalysed by hydroxymethylglutaryl-CoA lyase: AOT13_13870.

[Phenylacetate degradation, phenylaxetate => acetyl-CoA/succinyl-CoA (module M00878, partly present)]
1) Phenylacetic acid <=> Phenylacetyl-CoA. ATP + Phenylacetic acid + CoA <=> AMP + Diphosphate + Phenylacetyl-CoA (R02539, EC 6.2.1.30). Catalysed by phenylacetate-CoA ligase: AOT13_14965.
2) Phenylacetyl-CoA <=> 2-(1,2-Epoxy-1,2-dihydrophenyl)acetyl-CoA. Phenylacetyl-CoA + Oxygen + NADPH + H+ <=> 2-(1,2-Epoxy-1,2-dihydrophenyl)acetyl-CoA + H2O + NADP+ (R09838, EC 1.14.13.149). Catalysed by ring-1,2-phenylacetyl-CoA epoxidase subunit PaaA: paaA (AOT13_14960); ring-1,2-phenylacetyl-CoA epoxidase subunit PaaC: AOT13_14950.
3) 2-(1,2-Epoxy-1,2-dihydrophenyl)acetyl-CoA <=> 2-Oxepin-2(3H)-ylideneacetyl-CoA (R09837, EC 5.3.3.18). Catalysed by 2-(1,2-epoxy-1,2-dihydrophenyl)acetyl-CoA isomerase: AOT13_14930.
4) 2-Oxepin-2(3H)-ylideneacetyl-CoA <=> 3-Oxo-5,6-dehydrosuberyl-CoA semialdehyde. Reaction R09836. No gene is listed for this step.
5) 3-Oxo-5,6-dehydrosuberyl-CoA semialdehyde <=> 3-Oxo-5,6-dehydrosuberyl-CoA. Reaction R09820. No gene is listed for this step.
6) 3-Oxo-5,6-dehydrosuberyl-CoA <=> 5-Carboxy-2-pentenoyl-CoA. 3-Oxo-5,6-dehydrosuberyl-CoA + CoA <=> 5-Carboxy-2-pentenoyl-CoA + Acetyl-CoA (R09839, EC 2.3.1.223). Catalysed by 2-(1,2-epoxy-1,2-dihydrophenyl)acetyl-CoA isomerase: AOT13_14930.
7) 5-Carboxy-2-pentenoyl-CoA <=> (3S)-3-Hydroxyadipyl-CoA. 5-Carboxy-2-pentenoyl-CoA + H2O <=> (3S)-3-Hydroxyadipyl-CoA (R06942, EC 4.2.1.17). Catalysed by enoyl-CoA hydratase: AOT13_14935.
8) (3S)-3-Hydroxyadipyl-CoA <=> 3-Oxoadipyl-CoA. (3S)-3-Hydroxyadipyl-CoA + NAD+ <=> 3-Oxoadipyl-CoA + NADH + H+ (R06941, EC 1.1.1.157). Catalysed by 3-hydroxybutyryl-CoA dehydrogenase: AOT13_03590, AOT13_09690, AOT13_11040, AOT13_14920.
9) 3-Oxoadipyl-CoA <=> Succinyl-CoA. Succinyl-CoA + Acetyl-CoA <=> CoA + 3-Oxoadipyl-CoA (R00829, EC 2.3.1.16). Catalysed by acetyl-CoA acyltransferase: AOT13_00405, AOT13_09695.

[Cobalamin biosynthesis, aerobic, uroporphyrinogen III => precorrin 2 => cobyrinate a,c-diamide (module M00925, partly present)]
1) Uroporphyrinogen III <=> Precorrin 2. Reaction R03194 (AOT13_05565, AOT13_11945), as in step 6 of module M00846.
2) Precorrin 2 <=> Precorrin 3A. S-Adenosyl-L-methionine + Precorrin 2 <=> S-Adenosyl-L-homocysteine + Precorrin 3A + H+ (R03948, EC 2.1.1.130). Catalysed by precorrin-2/cobalt-factor-2 C20-methyltransferase: AOT13_11915.
3) Precorrin 3A <=> Precorrin 3B. Reaction R05217. No gene is listed for this step.
4) Precorrin 3B <=> Precorrin 4. Reaction R05180. No gene is listed for this step.
5) Precorrin 4 <=> Precorrin 5. S-Adenosyl-L-methionine + Precorrin 4 <=> S-Adenosyl-L-homocysteine + Precorrin 5 (R05181, EC 2.1.1.133). Catalysed by precorrin-4/cobalt-precorrin-4 C11-methyltransferase: AOT13_11920.
6) Precorrin 5 <=> Precorrin 6X. Reaction R05219. No gene is listed for this step.
7) Precorrin 6X <=> Precorrin 6Y. Precorrin 6Y + NADP+ <=> Precorrin 6X + NADPH + H+ (R05150, EC 1.3.1.54). Catalysed by precorrin-6A/cobalt-precorrin-6A reductase: AOT13_11895.
8) Precorrin 6Y <=> Precorrin 8X. 2 S-Adenosyl-L-methionine + Precorrin 6Y <=> 2 S-Adenosyl-L-homocysteine + Precorrin 8X + CO2 (R05149, EC 2.1.1.132). Catalysed by precorrin-6B C5,15-methyltransferase / cobalt-precorrin-6B C5,C15-methyltransferase: AOT13_11910.
9) Precorrin 8X <=> Hydrogenobyrinate (R05177, EC 5.4.99.61). Catalysed by precorrin-8X/cobalt-precorrin-8 methylmutase: AOT13_11900.
10) Hydrogenobyrinate <=> Hydrogenobyrinate a,c diamide. Hydrogenobyrinate + 2 L-Glutamine + 2 ATP + 2 H2O <=> Hydrogenobyrinate a,c diamide + 2 Orthophosphate + 2 L-Glutamate + 2 ADP (R05224, EC 6.3.5.9). Catalysed by cobyrinic acid a,c-diamide synthase: AOT13_11930.
11) Hydrogenobyrinate a,c diamide <=> Cob(II)yrinate a,c diamide. Reaction R05227. No gene is listed for this step.

[Methylcitrate cycle (module M00982, partly present)]
1) Oxaloacetate + Propanoyl-CoA <=> 2-Methylcitrate. 2-Methylcitrate + CoA <=> Propanoyl-CoA + Oxaloacetate + H2O (R00931, EC 2.3.3.5). Catalysed by 2-methylcitrate synthase: AOT13_18125.
2) 2-Methylcitrate <=> 2-Methyl-trans-aconitate. Reaction R11263. No gene is listed for this step.
3) 2-Methyl-trans-aconitate <=> (Z)-But-2-ene-1,2,3-tricarboxylate. Reaction R11264. No gene is listed for this step.
4) (Z)-But-2-ene-1,2,3-tricarboxylate <=> (2S,3R)-3-Hydroxybutane-1,2,3-tricarboxylate. (2S,3R)-3-Hydroxybutane-1,2,3-tricarboxylate <=> (Z)-But-2-ene-1,2,3-tricarboxylate + H2O (R04425, EC 4.2.1.99). Catalysed by aconitate hydratase A / 2-methylisocitrate dehydratase: AOT13_09820.
5) (2S,3R)-3-Hydroxybutane-1,2,3-tricarboxylate <=> Succinate. (2S,3R)-3-Hydroxybutane-1,2,3-tricarboxylate <=> Pyruvate + Succinate (R00409, EC 4.1.3.30). Catalysed by isocitrate/methylisocitrate lyase: AOT13_06870.
6) Succinate <=> Fumarate. Reaction R02164 (sdhA, sdhB, AOT13_17795), as in step 8 of module M00009.
7) Fumarate <=> (S)-Malate. Reaction R01082 (AOT13_05645), as in step 9 of module M00009.
8) (S)-Malate <=> Oxaloacetate. Reaction R00342 (AOT13_18115), as in step 10 of module M00009. Alternatively: Reaction R00361 (AOT13_05340), as in step 10 of module M00009.

[Tryptophan biosynthesis, chorismate => tryptophan (module M00023, partly present)]
1) Chorismate <=> Anthranilate. Chorismate + Ammonia <=> Anthranilate + Pyruvate + H2O (R00985, EC 4.1.3.27). Catalysed by anthranilate synthase component I: AOT13_15575. Alternatively: Chorismate + L-Glutamine <=> Anthranilate + Pyruvate + L-Glutamate (R00986, EC 4.1.3.27). Catalysed by anthranilate synthase component I: AOT13_15575.
2) Anthranilate <=> N-(5-Phospho-D-ribosyl)anthranilate. N-(5-Phospho-D-ribosyl)anthranilate + Diphosphate <=> Anthranilate + 5-Phospho-alpha-D-ribose 1-diphosphate (R01073, EC 2.4.2.18). Catalysed by anthranilate phosphoribosyltransferase: trpD (AOT13_15570).
3) N-(5-Phospho-D-ribosyl)anthranilate <=> 1-(2-Carboxyphenylamino)-1-deoxy-D-ribulose 5-phosphate (R03509, EC 5.3.1.24). Catalysed by phosphoribosylanthranilate isomerase: AOT13_15560.
4) 1-(2-Carboxyphenylamino)-1-deoxy-D-ribulose 5-phosphate <=> Indoleglycerol phosphate. 1-(2-Carboxyphenylamino)-1-deoxy-D-ribulose 5-phosphate <=> Indoleglycerol phosphate + CO2 + H2O (R03508, EC 4.1.1.48). Catalysed by indole-3-glycerol phosphate synthase: AOT13_15565.
5) Indoleglycerol phosphate <=> L-Tryptophan. L-Serine + Indoleglycerol phosphate <=> L-Tryptophan + D-Glyceraldehyde 3-phosphate + H2O (R02722, EC 4.2.1.20). Catalysed by tryptophan synthase alpha chain: AOT13_15550; tryptophan synthase beta chain: AOT13_15555.

[De novo pyrimidine biosynthesis, glutamine (+ PRPP) => UMP (module M00051, partly present)]
1) L-Glutamine <=> Carbamoyl phosphate. 2 ATP + L-Glutamine + HCO3- + H2O <=> 2 ADP + Orthophosphate + L-Glutamate + Carbamoyl phosphate (R00575, EC 6.3.5.5). Catalysed by carbamoyl-phosphate synthase large subunit: AOT13_01070, AOT13_07280, AOT13_08735; carbamoyl-phosphate synthase small subunit: AOT13_07275, AOT13_08730.
2) Carbamoyl phosphate <=> N-Carbamoyl-L-aspartate. Carbamoyl phosphate + L-Aspartate <=> Orthophosphate + N-Carbamoyl-L-aspartate (R01397, EC 2.1.3.2). Catalysed by aspartate carbamoyltransferase catalytic subunit: AOT13_08720.
3) N-Carbamoyl-L-aspartate <=> (S)-Dihydroorotate. (S)-Dihydroorotate + H2O <=> N-Carbamoyl-L-aspartate (R01993, EC 3.5.2.3). Catalysed by dihydroorotase: AOT13_08725.
4) (S)-Dihydroorotate <=> Orotate. (S)-Dihydroorotate + NAD+ <=> Orotate + H+ + NADH (R01869, EC 1.3.1.14). Catalysed by dihydroorotate dehydrogenase (NAD+) catalytic subunit: AOT13_08745.
5) Orotate + 5-Phospho-alpha-D-ribose 1-diphosphate <=> Orotidine 5'-phosphate. Orotidine 5'-phosphate + Diphosphate <=> Orotate + 5-Phospho-alpha-D-ribose 1-diphosphate (R01870, EC 2.4.2.10). Catalysed by orotate phosphoribosyltransferase: AOT13_08755.
6) Orotidine 5'-phosphate <=> UMP. Orotidine 5'-phosphate <=> UMP + CO2 (R00965, EC 4.1.1.23). Catalysed by orotidine-5'-phosphate decarboxylase: AOT13_08750.

[Cysteine biosynthesis, methionine => cysteine (module M00609, partly present)]
1) L-Methionine <=> S-Adenosyl-L-methionine. Reaction R00177 (AOT13_18560), as in step 1 of module M00034.
2) S-Adenosyl-L-methionine <=> S-Adenosyl-L-homocysteine. Reaction R10404. No gene is listed for this step.
3) S-Adenosyl-L-homocysteine <=> S-Ribosyl-L-homocysteine. S-Adenosyl-L-homocysteine + H2O <=> S-Ribosyl-L-homocysteine + Adenine (R00194, EC 3.2.2.9). Catalysed by adenosylhomocysteine nucleosidase: AOT13_17165.
4) S-Ribosyl-L-homocysteine <=> L-Homocysteine. S-Ribosyl-L-homocysteine <=> (S)-4,5-Dihydroxypentane-2,3-dione + L-Homocysteine (R01291, EC 4.4.1.21). Catalysed by S-ribosylhomocysteine lyase: AOT13_18615.
5) L-Homocysteine <=> L-Cystathionine. O-Acetyl-L-serine + L-Homocysteine <=> L-Cystathionine + Acetate (R10305, EC 2.5.1.134). Catalysed by cystathionine beta-synthase (O-acetyl-L-serine): AOT13_17160.
